A KEGG organism pathway
Organism: Rhizobium sp. ACO-34A (Prokaryotes > Bacteria > Alphaproteobacteria > Rhizobium)
Genes are placed on KEGG's reference pathway by orthology. The organism may not use every step.
Only part of this genome's gene assignments is listed here.

Reactions
* Acetoacetyl-CoA => Acetyl-CoA. 2 Acetyl-CoA <=> CoA + Acetoacetyl-CoA (R00238, EC 2.3.1.9). Catalysed by acetyl-CoA C-acetyltransferase: ACO34A_29325.
* Isocitrate => cis-Aconitate. Isocitrate <=> cis-Aconitate + H2O (R01900, EC 4.2.1.3). Catalysed by aconitate hydratase 2 / 2-methylisocitrate dehydratase: ACO34A_23180.
* cis-Aconitate => Citrate. Citrate <=> cis-Aconitate + H2O (R01325, EC 4.2.1.3). Catalysed by aconitate hydratase 2 / 2-methylisocitrate dehydratase: ACO34A_23180.
* Acetyl phosphate <=> Acetate. ATP + Acetate <=> ADP + Acetyl phosphate (R00315, EC 2.7.2.1). Catalysed by acetate kinase: ACO34A_17580.

The pathway described above: Carbon fixation pathways in prokaryotes - Rhizobium sp. ACO-34A
KEGG pathway rhia00720
Class: Metabolism > Energy metabolism

Modules complete in this genome
* Phosphate acetyltransferase-acetate kinase pathway, acetyl-CoA => acetate (M00579)
